One subsystem of blankName (saracardoso/Metabolic_Models), a genome-scale metabolic model of Homo sapiens: 35 reactions and 21 genes.

1. MAR05258
   albumin + 608 ATP + 1216 H2O => 608 ADP + 63 alanine + 27 arginine + 17 asparagine + 36 aspartate + 35 cysteine + 62 glutamate + 20 glutamine + 13 glycine + 619 H+ + 16 histidine + 9 isoleucine + 64 leucine + 60 lysine + 7 methionine + 35 phenylalanine + 608 Pi + 24 proline + 28 serine + 29 threonine + 2 tryptophan + 19 tyrosine + 43 valine  (cytosol)
   Genes: ALB Closed in the default model.

2. MAR05259
   albumin [lysosome] + 608 ATP [lysosome] + 1216 H2O [lysosome] => 608 ADP [lysosome] + 63 alanine [lysosome] + 27 arginine [lysosome] + 17 asparagine [lysosome] + 36 aspartate [lysosome] + 35 cysteine [lysosome] + 62 glutamate [lysosome] + 20 glutamine [lysosome] + 13 glycine [lysosome] + 619 H+ [cytosol] + 16 histidine [lysosome] + 9 isoleucine [lysosome] + 64 leucine [lysosome] + 60 lysine [lysosome] + 7 methionine [lysosome] + 35 phenylalanine [lysosome] + 608 Pi [lysosome] + 24 proline [lysosome] + 28 serine [lysosome] + 29 threonine [lysosome] + 2 tryptophan [lysosome] + 19 tyrosine [lysosome] + 43 valine [lysosome]
   Genes: CTSA or CTSG or LGMN or CTSZ or CTSH or CTSC or CTSD or NAPSA or CTSL or CTSV or CTSK or CTSS or CTSB or TPP1 or CTSW or CTSF or CTSE or CTSO Closed in the default model.

3. MAR05260
   antichymotrypsin + 422 ATP + 844 H2O => 422 ADP + 34 alanine + 16 arginine + 19 asparagine + 25 aspartate + 3 cysteine + 29 glutamate + 17 glutamine + 16 glycine + 434 H+ + 9 histidine + 20 isoleucine + 59 leucine + 26 lysine + 14 methionine + 25 phenylalanine + 422 Pi + 16 proline + 30 serine + 29 threonine + 3 tryptophan + 9 tyrosine + 24 valine  (cytosol) Closed in the default model.

4. MAR05261
   antichymotrypsin + 422 ATP + 844 H2O => 422 ADP + 34 alanine + 16 arginine + 19 asparagine + 25 aspartate + 3 cysteine + 29 glutamate + 17 glutamine + 16 glycine + 434 H+ + 9 histidine + 20 isoleucine + 59 leucine + 26 lysine + 14 methionine + 25 phenylalanine + 422 Pi + 16 proline + 30 serine + 29 threonine + 3 tryptophan + 9 tyrosine + 24 valine  (lysosome)
   Genes: CTSA or CTSG or LGMN or CTSZ or CTSH or CTSC or CTSD or NAPSA or CTSL or CTSV or CTSK or CTSS or CTSB or TPP1 or CTSW or CTSF or CTSE or CTSO Closed in the default model.

5. MAR05262
   antitrypsin + 417 ATP + 834 H2O => 417 ADP + 26 alanine + 7 arginine + 19 asparagine + 24 aspartate + 3 cysteine + 32 glutamate + 18 glutamine + 24 glycine + 432 H+ + 13 histidine + 20 isoleucine + 51 leucine + 34 lysine + 10 methionine + 27 phenylalanine + 417 Pi + 19 proline + 25 serine + 30 threonine + 3 tryptophan + 6 tyrosine + 27 valine  (cytosol) Closed in the default model.

6. MAR05263
   antitrypsin + 417 ATP + 834 H2O => 417 ADP + 26 alanine + 7 arginine + 19 asparagine + 24 aspartate + 3 cysteine + 32 glutamate + 18 glutamine + 24 glycine + 432 H+ + 13 histidine + 20 isoleucine + 51 leucine + 34 lysine + 10 methionine + 27 phenylalanine + 417 Pi + 19 proline + 25 serine + 30 threonine + 3 tryptophan + 6 tyrosine + 27 valine  (lysosome)
   Genes: CTSA or CTSG or LGMN or CTSZ or CTSH or CTSC or CTSD or NAPSA or CTSL or CTSV or CTSK or CTSS or CTSB or TPP1 or CTSW or CTSF or CTSE or CTSO Closed in the default model.

7. MAR05264
   apoB100 + 4560 ATP + 9120 H2O => 4560 ADP + 275 alanine + 150 arginine + 247 asparagine + 233 aspartate + 25 cysteine + 298 glutamate + 230 glutamine + 207 glycine + 4584 H+ + 115 histidine + 285 isoleucine + 533 leucine + 357 lysine + 79 methionine + 224 phenylalanine + 4560 Pi + 171 proline + 392 serine + 300 threonine + 37 tryptophan + 151 tyrosine + 252 valine  (cytosol) Closed in the default model.

8. MAR05265
   apoB100 + 4560 ATP + 9120 H2O => 4560 ADP + 275 alanine + 150 arginine + 247 asparagine + 233 aspartate + 25 cysteine + 298 glutamate + 230 glutamine + 207 glycine + 4584 H+ + 115 histidine + 285 isoleucine + 533 leucine + 357 lysine + 79 methionine + 224 phenylalanine + 4560 Pi + 171 proline + 392 serine + 300 threonine + 37 tryptophan + 151 tyrosine + 252 valine  (lysosome)
   Genes: CTSA or CTSG or LGMN or CTSZ or CTSH or CTSC or CTSD or NAPSA or CTSL or CTSV or CTSK or CTSS or CTSB or TPP1 or CTSW or CTSF or CTSE or CTSO

9. MAR05266
   apo-[ACP] + 123 ATP + 246 H2O => 123 ADP + 11 alanine + 9 arginine + asparagine + 8 aspartate + 2 cysteine + 5 glutamate + 7 glutamine + 6 glycine + 123 H+ + histidine + 4 isoleucine + 20 leucine + 4 lysine + 5 methionine + 3 phenylalanine + 123 Pi + 9 proline + 8 serine + 6 threonine + 4 tyrosine + 11 valine  (cytosol) Closed in the default model.

10. MAR05267
   86 ATP + 172 H2O + mitoApo-[ACP] => 86 ADP + 3 alanine + arginine + asparagine + 13 aspartate + cysteine + 9 glutamate + 3 glutamine + 3 glycine + 100 H+ + histidine + 8 isoleucine + 10 leucine + 7 lysine + 5 methionine + 3 phenylalanine + 86 Pi + 5 proline + 3 serine + threonine + 4 tyrosine + 6 valine  (mitochondria) Closed in the default model.

11. MAR05268
   apoC1 + 82 ATP + 164 H2O => 82 ADP + 5 alanine + 4 arginine + asparagine + 4 aspartate + 8 glutamate + 3 glutamine + 3 glycine + 81 H+ + 4 isoleucine + 12 leucine + 9 lysine + 2 methionine + 4 phenylalanine + 82 Pi + 4 proline + 9 serine + 3 threonine + tryptophan + 7 valine  (cytosol) Closed in the default model.

12. MAR05269
   apoC2 + 100 ATP + 200 H2O => 100 ADP + 7 alanine + 2 arginine + asparagine + 4 aspartate + 8 glutamate + 8 glutamine + 5 glycine + 104 H+ + isoleucine + 15 leucine + 6 lysine + 3 methionine + 4 phenylalanine + 100 Pi + 5 proline + 9 serine + 10 threonine + tryptophan + 5 tyrosine + 7 valine  (cytosol) Closed in the default model.

13. MAR05270
   apoC3 + 98 ATP + 196 H2O => 98 ADP + 15 alanine + 4 arginine + 7 aspartate + 5 glutamate + 6 glutamine + 3 glycine + 100 H+ + histidine + 11 leucine + 6 lysine + 3 methionine + 4 phenylalanine + 98 Pi + 3 proline + 12 serine + 5 threonine + 3 tryptophan + 2 tyrosine + 9 valine  (cytosol) Closed in the default model.

14. MAR05271
   2673 ATP + fibrinogen + 5346 H2O => 2673 ADP + 134 alanine + 134 arginine + 138 asparagine + 176 aspartate + 48 cysteine + 186 glutamate + 110 glutamine + 262 glycine + 2747 H+ + 62 histidine + 104 isoleucine + 166 leucine + 154 lysine + 48 methionine + 98 phenylalanine + 2673 Pi + 114 proline + 278 serine + 182 threonine + 60 tryptophan + 98 tyrosine + 122 valine  (cytosol) Closed in the default model.

15. MAR05272
   2673 ATP + fibrinogen + 5346 H2O => 2673 ADP + 134 alanine + 134 arginine + 138 asparagine + 176 aspartate + 48 cysteine + 186 glutamate + 110 glutamine + 262 glycine + 2747 H+ + 62 histidine + 104 isoleucine + 166 leucine + 154 lysine + 48 methionine + 98 phenylalanine + 2673 Pi + 114 proline + 278 serine + 182 threonine + 60 tryptophan + 98 tyrosine + 122 valine  (lysosome)
   Genes: CTSA or CTSG or LGMN or CTSZ or CTSH or CTSC or CTSD or NAPSA or CTSL or CTSV or CTSK or CTSS or CTSB or TPP1 or CTSW or CTSF or CTSE or CTSO Closed in the default model.

16. MAR05273
   405 ATP + 810 H2O + haptoglobin => 405 ADP + 30 alanine + 9 arginine + 21 asparagine + 25 aspartate + 12 cysteine + 25 glutamate + 17 glutamine + 31 glycine + 411 H+ + 13 histidine + 18 isoleucine + 31 leucine + 35 lysine + 5 methionine + 8 phenylalanine + 405 Pi + 21 proline + 18 serine + 22 threonine + 8 tryptophan + 21 tyrosine + 36 valine  (cytosol) Closed in the default model.

17. MAR05274
   405 ATP + 810 H2O + haptoglobin => 405 ADP + 30 alanine + 9 arginine + 21 asparagine + 25 aspartate + 12 cysteine + 25 glutamate + 17 glutamine + 31 glycine + 411 H+ + 13 histidine + 18 isoleucine + 31 leucine + 35 lysine + 5 methionine + 8 phenylalanine + 405 Pi + 21 proline + 18 serine + 22 threonine + 8 tryptophan + 21 tyrosine + 36 valine  (lysosome)
   Genes: CTSA or CTSG or LGMN or CTSZ or CTSH or CTSC or CTSD or NAPSA or CTSL or CTSV or CTSK or CTSS or CTSB or TPP1 or CTSW or CTSF or CTSE or CTSO Closed in the default model.

18. MAR05275
   809 ATP + 1618 H2O + plasminogen => 809 ADP + 37 alanine + 42 arginine + 40 asparagine + 36 aspartate + 48 cysteine + 56 glutamate + 31 glutamine + 62 glycine + 810 H+ + 24 histidine + 22 isoleucine + 48 leucine + 49 lysine + 11 methionine + 21 phenylalanine + 809 Pi + 69 proline + 56 serine + 61 threonine + 19 tryptophan + 30 tyrosine + 48 valine  (cytosol) Closed in the default model.

19. MAR05276
   809 ATP + 1618 H2O + plasminogen => 809 ADP + 37 alanine + 42 arginine + 40 asparagine + 36 aspartate + 48 cysteine + 56 glutamate + 31 glutamine + 62 glycine + 810 H+ + 24 histidine + 22 isoleucine + 48 leucine + 49 lysine + 11 methionine + 21 phenylalanine + 809 Pi + 69 proline + 56 serine + 61 threonine + 19 tryptophan + 30 tyrosine + 48 valine  (lysosome)
   Genes: CTSA or CTSG or LGMN or CTSZ or CTSH or CTSC or CTSD or NAPSA or CTSL or CTSV or CTSK or CTSS or CTSB or TPP1 or CTSW or CTSF or CTSE or CTSO Closed in the default model.

20. MAR05277
   621 ATP + 1242 H2O + prothrombin => 621 ADP + 42 alanine + 44 arginine + 25 asparagine + 35 aspartate + 26 cysteine + 51 glutamate + 26 glutamine + 49 glycine + 634 H+ + 13 histidine + 22 isoleucine + 51 leucine + 29 lysine + 9 methionine + 21 phenylalanine + 621 Pi + 33 proline + 38 serine + 36 threonine + 14 tryptophan + 21 tyrosine + 37 valine  (cytosol) Closed in the default model.

21. MAR05278
   621 ATP + 1242 H2O + prothrombin => 621 ADP + 42 alanine + 44 arginine + 25 asparagine + 35 aspartate + 26 cysteine + 51 glutamate + 26 glutamine + 49 glycine + 634 H+ + 13 histidine + 22 isoleucine + 51 leucine + 29 lysine + 9 methionine + 21 phenylalanine + 621 Pi + 33 proline + 38 serine + 36 threonine + 14 tryptophan + 21 tyrosine + 37 valine  (lysosome)
   Genes: CTSA or CTSG or LGMN or CTSZ or CTSH or CTSC or CTSD or NAPSA or CTSL or CTSV or CTSK or CTSS or CTSB or TPP1 or CTSW or CTSF or CTSE or CTSO Closed in the default model.

22. MAR05279
   MAM00186c + 697 ATP + 1394 H2O => 697 ADP + 61 alanine + 27 arginine + 34 asparagine + 45 aspartate + 40 cysteine + 42 glutamate + 17 glutamine + 52 glycine + 699 H+ + 19 histidine + 15 isoleucine + 65 leucine + 58 lysine + 10 methionine + 28 phenylalanine + 697 Pi + 32 proline + 41 serine + 30 threonine + 8 tryptophan + 26 tyrosine + 48 valine  (cytosol) Closed in the default model.

23. MAR05280
   MAM00186l + 697 ATP + 1394 H2O => 697 ADP + 61 alanine + 27 arginine + 34 asparagine + 45 aspartate + 40 cysteine + 42 glutamate + 17 glutamine + 52 glycine + 699 H+ + 19 histidine + 15 isoleucine + 65 leucine + 58 lysine + 10 methionine + 28 phenylalanine + 697 Pi + 32 proline + 41 serine + 30 threonine + 8 tryptophan + 26 tyrosine + 48 valine  (lysosome)
   Genes: CTSA or CTSG or LGMN or CTSZ or CTSH or CTSC or CTSD or NAPSA or CTSL or CTSV or CTSK or CTSS or CTSB or TPP1 or CTSW or CTSF or CTSE or CTSO Closed in the default model.

24. MAR05281
   apoE + 316 ATP + 632 H2O => 316 ADP + 39 alanine + 34 arginine + asparagine + 11 aspartate + 2 cysteine + 40 glutamate + 32 glutamine + 18 glycine + 320 H+ + 2 histidine + 2 isoleucine + 41 leucine + 13 lysine + 8 methionine + 4 phenylalanine + 316 Pi + 8 proline + 14 serine + 12 threonine + 8 tryptophan + 4 tyrosine + 24 valine  (cytosol) Closed in the default model.

25. MAR05282
   apoE + 316 ATP + 632 H2O => 316 ADP + 39 alanine + 34 arginine + asparagine + 11 aspartate + 2 cysteine + 40 glutamate + 32 glutamine + 18 glycine + 320 H+ + 2 histidine + 2 isoleucine + 41 leucine + 13 lysine + 8 methionine + 4 phenylalanine + 316 Pi + 8 proline + 14 serine + 12 threonine + 8 tryptophan + 4 tyrosine + 24 valine  (lysosome)
   Genes: CTSA or CTSG or LGMN or CTSZ or CTSH or CTSC or CTSD or NAPSA or CTSL or CTSV or CTSK or CTSS or CTSB or TPP1 or CTSW or CTSF or CTSE or CTSO Closed in the default model.

26. MAR05283
   apoA1 + 266 ATP + 532 H2O => 266 ADP + 23 alanine + 17 arginine + 5 asparagine + 16 aspartate + 30 glutamate + 19 glutamine + 11 glycine + 273 H+ + 6 histidine + 41 leucine + 22 lysine + 4 methionine + 8 phenylalanine + 266 Pi + 10 proline + 16 serine + 12 threonine + 5 tryptophan + 7 tyrosine + 15 valine  (cytosol) Closed in the default model.

27. MAR05284
   apoA1 + 266 ATP + 532 H2O => 266 ADP + 23 alanine + 17 arginine + 5 asparagine + 16 aspartate + 30 glutamate + 19 glutamine + 11 glycine + 273 H+ + 6 histidine + 41 leucine + 22 lysine + 4 methionine + 8 phenylalanine + 266 Pi + 10 proline + 16 serine + 12 threonine + 5 tryptophan + 7 tyrosine + 15 valine  (lysosome)
   Genes: CTSA or CTSG or LGMN or CTSZ or CTSH or CTSC or CTSD or NAPSA or CTSL or CTSV or CTSK or CTSS or CTSB or TPP1 or CTSW or CTSF or CTSE or CTSO Closed in the default model.

28. MAR05285
   284 ATP + 568 H2O + STAR => 284 ADP + 21 alanine + 20 arginine + 11 asparagine + 10 aspartate + 5 cysteine + 22 glutamate + 17 glutamine + 21 glycine + 277 H+ + 6 histidine + 10 isoleucine + 31 leucine + 19 lysine + 12 methionine + 6 phenylalanine + 284 Pi + 12 proline + 20 serine + 12 threonine + 5 tryptophan + 4 tyrosine + 21 valine  (lysosome)
   Genes: CTSA or CTSG or LGMN or CTSZ or CTSH or CTSC or CTSD or NAPSA or CTSL or CTSV or CTSK or CTSS or CTSB or TPP1 or CTSW or CTSF or CTSE or CTSO Closed in the default model.

29. MAR05286
   192 ATP + GM2A + 384 H2O => 192 ADP + 10 alanine + 4 arginine + 3 asparagine + 9 aspartate + 8 cysteine + 11 glutamate + 4 glutamine + 13 glycine + 197 H+ + 3 histidine + 12 isoleucine + 28 leucine + 11 lysine + 4 methionine + 5 phenylalanine + 192 Pi + 19 proline + 20 serine + 10 threonine + 3 tryptophan + 4 tyrosine + 12 valine  (lysosome)
   Genes: CTSA or CTSG or LGMN or CTSZ or CTSH or CTSC or CTSD or NAPSA or CTSL or CTSV or CTSK or CTSS or CTSB or TPP1 or CTSW or CTSF or CTSE or CTSO Closed in the default model.

30. MAR05287
   apocytochrome-C + 324 ATP + 648 H2O => 324 ADP + 38 alanine + 23 arginine + 5 asparagine + 14 aspartate + 6 cysteine + 15 glutamate + 7 glutamine + 28 glycine + 316 H+ + 10 histidine + 6 isoleucine + 37 leucine + 14 lysine + 14 methionine + 10 phenylalanine + 324 Pi + 26 proline + 25 serine + 10 threonine + 3 tryptophan + 14 tyrosine + 20 valine  (lysosome)
   Genes: CTSA or CTSG or LGMN or CTSZ or CTSH or CTSC or CTSD or NAPSA or CTSL or CTSV or CTSK or CTSS or CTSB or TPP1 or CTSW or CTSF or CTSE or CTSO Closed in the default model.

31. MAR05288, EC 4.2.1.134
   349 ATP + glycogenin + 698 H2O => 349 ADP + 22 alanine + 12 arginine + 12 asparagine + 26 aspartate + 6 cysteine + 15 glutamate + 14 glutamine + 18 glycine + 360 H+ + 9 histidine + 12 isoleucine + 39 leucine + 18 lysine + 8 methionine + 20 phenylalanine + 349 Pi + 15 proline + 31 serine + 25 threonine + 7 tryptophan + 13 tyrosine + 28 valine  (cytosol)
   Genes: HACD1 or HACD2
   Evidence: PMID 10395894, 10721716, 15489334, 8602861, 8661012 Closed in the default model.

32. MAR05290
   apoB48 + 4562 ATP + 9124 H2O => 4562 ADP + 276 alanine + 150 arginine + 245 asparagine + 234 aspartate + 24 cysteine + 297 glutamate + 231 glutamine + 207 glycine + 4587 H+ + 114 histidine + 287 isoleucine + 536 leucine + 356 lysine + 79 methionine + 224 phenylalanine + 4562 Pi + 171 proline + 393 serine + 299 threonine + 37 tryptophan + 153 tyrosine + 250 valine  (lysosome)
   Genes: CTSA or CTSG or LGMN or CTSZ or CTSH or CTSC or CTSD or NAPSA or CTSL or CTSV or CTSK or CTSS or CTSB or TPP1 or CTSW or CTSF or CTSE or CTSO Closed in the default model.

33. MAR05291
   474 ATP + 948 H2O + LPL => 474 ADP + 34 alanine + 22 arginine + 20 asparagine + 22 aspartate + 10 cysteine + 31 glutamate + 13 glutamine + 32 glycine + 470 H+ + 16 histidine + 25 isoleucine + 38 leucine + 35 lysine + 7 methionine + 21 phenylalanine + 474 Pi + 20 proline + 43 serine + 25 threonine + 9 tryptophan + 17 tyrosine + 35 valine  (lysosome) Closed in the default model.

34. MAR09817
   104 ATP + 208 H2O + thioredoxin => 104 ADP + 8 alanine + 3 asparagine + 7 aspartate + 5 cysteine + 10 glutamate + 5 glutamine + 5 glycine + 109 H+ + histidine + 4 isoleucine + 6 leucine + 12 lysine + 3 methionine + 9 phenylalanine + 104 Pi + 3 proline + 7 serine + 4 threonine + tryptophan + tyrosine + 11 valine  (cytosol) Closed in the default model.

35. MAR09818
   165 ATP + 330 H2O + mitothioredoxin => 165 ADP + 11 alanine + 9 arginine + 4 asparagine + 12 aspartate + 3 cysteine + 6 glutamate + 10 glutamine + 10 glycine + 163 H+ + 3 histidine + 9 isoleucine + 15 leucine + 11 lysine + 4 methionine + 6 phenylalanine + 165 Pi + 12 proline + 8 serine + 12 threonine + 2 tryptophan + 2 tyrosine + 17 valine  (cytosol) Closed in the default model.

Genes: ALB, CTSA, CTSG, LGMN, CTSZ, CTSH, CTSC, CTSD, NAPSA, CTSL, CTSV, CTSK, CTSS, CTSB, TPP1, CTSW, CTSF, CTSE, CTSO, HACD1, HACD2

Subsystem: Protein degradation